Butanoate metabolism in Variovorax paradoxus 4MFCol3 1
Subsystem of AGORA2 Variovorax paradoxus 4MFCol3 1, a genome-scale metabolic model of Variovorax paradoxus 4MFCol3 1, version 2.01. It holds 11 reactions and 42 genes.

reaction | equation | compartment | EC | gene rule | PMID
acyl-CoA dehydrogenase (hexanoyl-CoA) | proton + trans-Hex-2-enoyl-CoA + Nicotinamide adenine dinucleotide - reduced <=> Hexanoyl-CoA (n-C6:0CoA) + Nicotinamide adenine dinucleotide | cytosol | 1.3.8.1 | D461_RS0103510 or D461_RS0104350 or D461_RS0109395 | -
acetoin dehydrogenase complex | (R)-Acetoin + Coenzyme A + Nicotinamide adenine dinucleotide <=> Acetaldehyde + Acetyl-CoA + proton + Nicotinamide adenine dinucleotide - reduced | cytosol | 2.3.1.190 | D461_RS0129625 and unknown genes | -
(R)-3-Hydroxybutanoate:NAD+ oxidoreductase | (R)-3-hydroxybutyrate + Nicotinamide adenine dinucleotide <=> Acetoacetate + proton + Nicotinamide adenine dinucleotide - reduced | cytosol | 1.1.1.30 | D461_RS0100135 or D461_RS0106090 or D461_RS0116390 or D461_RS0103450 | -
Hydroxymethylglutaryl-CoA lyase | Hydroxymethylglutaryl-CoA => Acetoacetate + Acetyl-CoA | cytosol | 4.1.3.4 | D461_RS0120280 or D461_RS0109450 or D461_RS0109455 or D461_RS0102210 or D461_RS0123610 or D461_RS0115510 or D461_RS0102205 | -
malate decarboxylating oxidoreductase (decarboxylating) | D-Malate + Nicotinamide adenine dinucleotide => Carbon dioxide + Nicotinamide adenine dinucleotide - reduced + Pyruvate | cytosol | 1.1.1.83 | (D461_RS0106535 or D461_RS0102055 or D461_RS0113670) and (D461_RS0102055 or D461_RS0106535 or D461_RS0113670) | -
acetoacetyl-CoA reductase reversible | Acetoacetyl-CoA + proton + Nicotinamide adenine dinucleotide phosphate - reduced => (S)-3-hydroxybutanoyl-CoA(4-) + Nicotinamide adenine dinucleotide phosphate | cytosol | - | D461_RS0116815 or D461_RS0104595 | -
(S)-3-Hydroxybutanoyl-coa[c] 3-epimerase | (S)-3-hydroxybutanoyl-CoA(4-) <=> (R)-3-hydroxybutanoyl-CoA(4-) | cytosol | 5.1.2.3 | D461_RS0112215 or D461_RS0129480 or D461_RS0114610 or D461_RS0107395 | -
succinate-semialdehyde dehydrogenase (NAD), reversible | Water + Nicotinamide adenine dinucleotide + Succinic semialdehyde <=> 2 proton + Nicotinamide adenine dinucleotide - reduced + Succinate | cytosol | 1.2.1.16, 1.2.1.24 | D461_RS0121220 or D461_RS0129380 | -
succinate-semialdehyde dehydrogenase (NADP), reversible | Water + Nicotinamide adenine dinucleotide phosphate + Succinic semialdehyde <=> 2 proton + Nicotinamide adenine dinucleotide phosphate - reduced + Succinate | cytosol | 1.2.1.16 | D461_RS0101245 or D461_RS0129380 or D461_RS0113675 or D461_RS0123655 | -
acyl-CoA dehydrogenase (butanoyl-CoA) | crotonoyl-CoA(4-) + proton + Nicotinamide adenine dinucleotide - reduced <=> Butanoyl-CoA + Nicotinamide adenine dinucleotide | cytosol | 1.3.8.1 | (D461_RS0109395 or D461_RS0104350 or D461_RS0103510) or (D461_RS0114350 or D461_RS0121175 or D461_RS0129795 or D461_RS0123600 or D461_RS0128520 or D461_RS0117285 or D461_RS0129485 or D461_RS0118740 or D461_RS0131890 or D461_RS0132775) | -
acyl-CoA dehydrogenase (butanoyl-CoA) | Butanoyl-CoA + Flavin adenine dinucleotide oxidized => crotonoyl-CoA(4-) + Flavin adenine dinucleotide reduced | cytosol | - | D461_RS0108810 or D461_RS0116160 or D461_RS0129765 | -

Genes: D461_RS0112215, D461_RS0129480, D461_RS0114610, D461_RS0107395, D461_RS0109395, D461_RS0104350, D461_RS0103510, D461_RS0114350, D461_RS0121175, D461_RS0129795, D461_RS0123600, D461_RS0128520, D461_RS0117285, D461_RS0129485, D461_RS0118740, D461_RS0131890, D461_RS0132775, D461_RS0108810, D461_RS0116160, D461_RS0129765, D461_RS0129625, D461_RS0100135, D461_RS0106090, D461_RS0116390, D461_RS0103450, D461_RS0120280, D461_RS0109450, D461_RS0109455, D461_RS0102210, D461_RS0123610, D461_RS0115510, D461_RS0102205, D461_RS0106535, D461_RS0102055, D461_RS0113670, D461_RS0116815, D461_RS0104595, D461_RS0121220, D461_RS0129380, D461_RS0101245, D461_RS0113675, D461_RS0123655